bsubtilis (hollowjellyfish0405/GEM-Analysis-gapseq-AlphaGEM-Zebrafish): beta-(1,4)-mannan degradation
Organism: an organism or community that the file does not name
3 reactions and 4 genes.

reaction | equation | compartment | EC | gene rule | PMID
rxn00559_c0: D-mannose-6-phosphate aldose-ketose-isomerase | D-mannose-6-phosphate <=> D-fructose-6-phosphate | cytosol | 5.3.1.8 | sp_O05511_O05511 or sp_O31646_O31646 or sp_P39841_P39841 | -
rxn01329_c0: D-Mannose 6-phosphate 1,6-phosphomutase | D-mannose-6-phosphate <=> D-Mannose1-phosphate | cytosol | 5.4.2.8, 2.7.5.7 | sp_P18159_P18159 | -
rxn15270_c0: D-mannose-6-phosphate aldose-ketose-isomerase | D-mannose-6-phosphate <=> 6-O-phosphonato-beta-D-fructofuranose | cytosol | 5.3.1.8 | sp_O05511_O05511 or sp_O31646_O31646 or sp_P39841_P39841 | -